Xylan Metabolism in Capnocytophaga ochracea DSM 7271
Subsystem of EMBL GEMs Capnocytophaga ochracea DSM 7271, a genome-scale metabolic model of Capnocytophaga ochracea DSM 7271. It holds 4 reactions and 1 gene.
The model file names no subsystems; reactions are grouped by the subsystem or pathway that their identifiers have in BiGG, VMH, KEGG or MetaCyc, so a group may be only a fragment of its pathway.

- H2O + Xylan (4 backbone units, 1 glcur side chain) <-> D-Glucuronate + Xylotetraose in the cytosol. Alpha-glucuronidase, de-branching xylan, no gene assigned.
- 3 H2O + Xylotetraose <-> 4 D-Xylose in the cytosol. Exo-xylosidase, encoded by WP_041546897.1.
- 2 H2O + Xylotriose <-> 3 D-Xylose in the cytosol. Exo-xylosidase, encoded by WP_041546897.1.
- H2O + Xylobiose <-> 2 D-Xylose in the cytosol. Exo-xylosidase, encoded by WP_041546897.1.